updated_calvin_cycle (AzizBenA/iABA974_SoF1_GEM): Aromatic Compounds Degradation, Nicotinic acid pathway
Organism: an organism or community that the file does not name
6 reactions and 3 genes.
The model file names no subsystems; reactions are grouped by the subsystem or pathway that their identifiers have in BiGG, VMH, KEGG or MetaCyc, so a group may be only a fragment of its pathway.

1. Nicotinic acid 6 Hydroxylase
   Nicotinate + 0.5 O2 -> 6-Hydroxynicotinate  (cytosol)
   Genes: AAFOLC_02485 and AAFOLC_09060

2. 6 hydroxynicotinic acid monooxygenase, EC 1.14.13.114
   6-Hydroxynicotinate + 2 H+ + NADH + O2 -> CO2 + 2,5-Dihydroxypyridine + H2O + NAD+  (cytosol)
   Genes: AAFOLC_10815

3. 2 5 dihydroxypyridine dioxygenase, EC 1.13.11.9
   2,5-Dihydroxypyridine + O2 -> H+ + N-Formyl maleamic acid  (cytosol)

4. N Formyl maleate deformylase, EC 3.5.1.106
   H2O + N-Formyl maleamic acid -> Formate + H+ + Maleamate  (cytosol)

5. Pyrazinamidase, EC 3.5.1.107
   H2O + Maleamate -> Maleate + Ammonium  (cytosol)

6. Maleate cis trans isomerase, EC 5.2.1.1
   Maleate <-> Fumarate  (cytosol)

Genes: AAFOLC_10815, AAFOLC_02485, AAFOLC_09060